One subsystem of filtered-Reactions.tbl (DriesClose/Validation-PaRMMoSaHN), a genome-scale metabolic model of an organism or community that the file does not name: 4 reactions and 2 genes.

1. L-Leucine:2-oxoglutarate aminotransferase, EC 2.6.1.42
   2-Oxoglutarate + L-Leucine <=> L-Glutamate + 4MOP  (cytosol)
   Genes: BPNJPA_04765

2. L-Valine:2-oxoglutarate aminotransferase, EC 2.6.1.42
   2-Oxoglutarate + L-Valine <=> L-Glutamate + 3-Methyl-2-oxobutanoate  (cytosol)
   Genes: BPNJPA_04765

3. L-Isoleucine:2-oxoglutarate aminotransferase, EC 2.6.1.42
   2-Oxoglutarate + L-Isoleucine <=> L-Glutamate + 3MOP  (cytosol)
   Genes: BPNJPA_04765

4. D-2-hydroxyacid dehydrogenase (NAD(+)), EC 1.1.1.345
   H+ + NADH + 4MOP => NAD + D-2-Hydroxyisocaproate  (cytosol)
   Genes: BPNJPA_10675

Genes: BPNJPA_04765, BPNJPA_10675

Subsystem: L-leucine degradation IV (Stickland reaction)